One subsystem of Escherichia_7 (cgj-tang/MAMBO_MCMC_run), a genome-scale metabolic model of Escherichia coli B088: 20 reactions and 27 genes.
The model file names no subsystems; reactions are grouped by the subsystem or pathway that their identifiers have in BiGG, VMH, KEGG or MetaCyc, so a group may be only a fragment of its pathway.

1. N-Acetyl-L-aspartate amidohydrolase, EC 3.5.1.15
   H2O + N-Acetyl-L-aspartate <-> Acetate + L-Aspartate  (cytosol_0)
   Genes: fig|550672.3.peg.2620

2. L-Aspartic acid:oxygen oxidoreductase (deaminating), EC 1.4.3.16, 1.4.3.2
   H2O + O2 + L-Aspartate -> NH3 + H2O2 + Oxaloacetate  (cytosol_0)
   Genes: fig|550672.3.peg.2309

3. L-Aspartate:2-oxoglutarate aminotransferase, EC 2.6.1.1
   2-Oxoglutarate + L-Aspartate <-> L-Glutamate + Oxaloacetate  (cytosol_0)
   Genes: fig|550672.3.peg.1206

4. L glutamine D fructose 6 phosphate isomerase deaminating, EC 2.6.1.16
   L-Glutamine + D-fructose-6-phosphate <-> L-Glutamate + D-Glucosamine phosphate  (cytosol_0)
   Genes: (fig|550672.3.peg.3809) or (fig|550672.3.peg.2003)

5. S 1 pyrroline 5 carboxylate NAD oxidoreductase, EC 1.5.1.12
   2 H2O + NAD + 1-Pyrroline-5-carboxylate <-> NADH + L-Glutamate + H+  (cytosol_0)
   Genes: fig|550672.3.peg.1294

6. 4-Aminobutanoate:2-oxoglutarate aminotransferase, EC 2.6.1.19
   2-Oxoglutarate + GABA <-> L-Glutamate + 4-Oxobutanoate  (cytosol_0)
   Genes: (fig|550672.3.peg.787) or (fig|550672.3.peg.2865)

7. L-Glutamate:ammonia ligase (ADP-forming), EC 6.3.1.2
   ATP + NH3 + L-Glutamate -> ADP + Phosphate + L-Glutamine + H+  (cytosol_0)
   Genes: fig|550672.3.peg.3941

8. L-aspartate:L-glutamine amido-ligase (AMP-forming), EC 6.3.5.4
   H2O + ATP + L-Aspartate + L-Glutamine -> PPi + AMP + L-Glutamate + 2 H+ + L-Asparagine  (cytosol_0)
   Genes: fig|550672.3.peg.240

9. L-Glutamate:NADP+ oxidoreductase (deaminating), EC 1.4.1.3, 1.4.1.4
   H2O + NADP + L-Glutamate <-> NADPH + NH3 + 2-Oxoglutarate + H+  (cytosol_0)
   Genes: fig|550672.3.peg.2610

10. L-Glutamate:NADP+ oxidoreductase (transaminating), EC 1.4.1.13
   NADP + 2 L-Glutamate <-> NADPH + 2-Oxoglutarate + L-Glutamine + H+  (cytosol_0)
   Genes: ((fig|550672.3.peg.2667) or (fig|550672.3.peg.2807)) and (fig|550672.3.peg.2806)

11. L-Glutamine amidohydrolase, EC 3.5.1.2, 3.5.1.38, 6.3.5.4
   H2O + L-Glutamine -> NH3 + L-Glutamate  (cytosol_0)
   Genes: (fig|550672.3.peg.2391) or (fig|550672.3.peg.506)

12. L glutamate 1 carboxy lyase 4 aminobutanoate forming, EC 4.1.1.15
   L-Glutamate + H+ -> CO2 + GABA  (cytosol_0)
   Genes: (fig|550672.3.peg.3567) or (fig|550672.3.peg.2359) or (fig|550672.3.peg.2360) or (fig|550672.3.peg.3566)

13. L-Asparagine amidohydrolase, EC 3.5.1.1, 3.5.1.38
   H2O + L-Asparagine -> NH3 + L-Aspartate  (cytosol_0)
   Genes: fig|550672.3.peg.3190

14. L-Aspartate:ammonia ligase (AMP-forming), EC 6.3.1.1, 6.3.5.4
   ATP + NH3 + L-Aspartate -> PPi + AMP + 2 H+ + L-Asparagine  (cytosol_0)
   Genes: fig|550672.3.peg.3826

15. L-Citrulline:L-aspartate ligase (AMP-forming), EC 6.3.4.5
   ATP + L-Aspartate + Citrulline <-> PPi + AMP + 2 H+ + L-Argininosuccinate  (cytosol_0)
   Genes: fig|550672.3.peg.2766

16. 2 Nomega L argininosuccinate arginine lyase fumarate forming, EC 4.3.2.1
   L-Argininosuccinate <-> L-Arginine + Fumarate  (cytosol_0)
   Genes: fig|550672.3.peg.4044

17. L-Aspartate ammonia-lyase, EC 3.5.1.38, 4.3.1.1
   L-Aspartate <-> NH3 + Fumarate  (cytosol_0)
   Genes: fig|550672.3.peg.4490

18. Succinate-semialdehyde:NADP+ oxidoreductase, EC 1.2.1.16, 1.2.1.79
   H2O + NADP + 4-Oxobutanoate -> NADPH + Succinate + 2 H+  (cytosol_0)
   Genes: fig|550672.3.peg.2392

19. Succinate-semialdehyde:NAD+ oxidoreductase, EC 1.2.1.16, 1.2.1.24
   H2O + NAD + 4-Oxobutanoate -> NADH + Succinate + 2 H+  (cytosol_0)
   Genes: fig|550672.3.peg.2392

20. Carbon dioxide ammonia ligase ADP forming carbamate phosphorylating, EC 6.3.4.16, 6.3.4.16-
   H2O + 2 ATP + CO2 + NH3 <-> 2 ADP + Phosphate + 3 H+ + Carbamoylphosphate  (cytosol_0)
   Genes: fig|550672.3.peg.3001

Subsystem: Alanine, aspartate and glutamate metabolism